Pathway: Aminoacyl-tRNA biosynthesis - Bordetella pertussis 18323
KEGG pathway bper00970
Organism: Bordetella pertussis 18323 (Prokaryotes > Bacteria > Betaproteobacteria > Bordetella)
Projected from a reference pathway through KEGG orthologs, so not all of it need apply to this organism.
Class: Genetic Information Processing > Translation

Reactions:
L-Tyrosine => L-Tyrosyl-tRNA(Tyr). ATP + L-Tyrosine + tRNA(Tyr) <=> AMP + Diphosphate + L-Tyrosyl-tRNA(Tyr) (R02918, EC 6.1.1.1). Catalysed by tyrosyl-tRNA synthetase: tyrS (BN118_2865).
L-Alanine => L-Alanyl-tRNA. ATP + L-Alanine + tRNA(Ala) <=> AMP + Diphosphate + L-Alanyl-tRNA (R03038, EC 6.1.1.7). Catalysed by alanyl-tRNA synthetase: alaS (BN118_1698).
L-Arginine => L-Arginyl-tRNA(Arg). ATP + L-Arginine + tRNA(Arg) <=> AMP + Diphosphate + L-Arginyl-tRNA(Arg) (R03646, EC 6.1.1.19). Catalysed by arginyl-tRNA synthetase: argS (BN118_3246).
L-Asparaginyl-tRNA(Asn) => L-Aspartyl-tRNA(Asn). L-Asparaginyl-tRNA(Asn) + L-Glutamate + Orthophosphate + ADP <=> L-Aspartyl-tRNA(Asn) + L-Glutamine + ATP + H2O (R04212, EC 6.3.5.6). Catalysed by aspartyl-tRNA(Asn)/glutamyl-tRNA(Gln) amidotransferase subunit A: BN118_0147, gatA (BN118_0205), BN118_0481, BN118_1871; aspartyl-tRNA(Asn)/glutamyl-tRNA(Gln) amidotransferase subunit B: gatB (BN118_0206); aspartyl-tRNA(Asn)/glutamyl-tRNA(Gln) amidotransferase subunit C: gatC (BN118_0204).
L-Cysteine => L-Cysteinyl-tRNA(Cys). ATP + L-Cysteine + tRNA(Cys) <=> AMP + Diphosphate + L-Cysteinyl-tRNA(Cys) (R03650, EC 6.1.1.16). Catalysed by cysteinyl-tRNA synthetase: cysS (BN118_0907).
L-Glutamine => Glutaminyl-tRNA. ATP + L-Glutamine + tRNA(Gln) <=> AMP + Diphosphate + Glutaminyl-tRNA (R03652, EC 6.1.1.18). Catalysed by glutaminyl-tRNA synthetase: glnS (BN118_3660).
Glutaminyl-tRNA => L-Glutamyl-tRNA(Gln). Glutaminyl-tRNA + L-Glutamate + Orthophosphate + ADP <=> L-Glutamyl-tRNA(Gln) + L-Glutamine + ATP + H2O (R03905, EC 6.3.5.7). Catalysed by aspartyl-tRNA(Asn)/glutamyl-tRNA(Gln) amidotransferase subunit A: BN118_0147, gatA, BN118_0481, BN118_1871; aspartyl-tRNA(Asn)/glutamyl-tRNA(Gln) amidotransferase subunit B: gatB; aspartyl-tRNA(Asn)/glutamyl-tRNA(Gln) amidotransferase subunit C: gatC.
Glycine => Glycyl-tRNA(Gly). ATP + Glycine + tRNA(Gly) <=> AMP + Diphosphate + Glycyl-tRNA(Gly) (R03654, EC 6.1.1.14). Catalysed by glycyl-tRNA synthetase alpha chain: glyQ (BN118_0057); glycyl-tRNA synthetase beta chain: glyS (BN118_0058).
L-Histidine => L-Histidyl-tRNA(His). ATP + L-Histidine + tRNA(His) <=> AMP + Diphosphate + L-Histidyl-tRNA(His) (R03655, EC 6.1.1.21). Catalysed by histidyl-tRNA synthetase: hisS (BN118_1736).
L-Isoleucine => L-Isoleucyl-tRNA(Ile). ATP + L-Isoleucine + tRNA(Ile) <=> AMP + Diphosphate + L-Isoleucyl-tRNA(Ile) (R03656, EC 6.1.1.5). Catalysed by isoleucyl-tRNA synthetase: ileS (BN118_1615).
L-Leucine => L-Leucyl-tRNA. ATP + L-Leucine + tRNA(Leu) <=> AMP + Diphosphate + L-Leucyl-tRNA (R03657, EC 6.1.1.4). Catalysed by leucyl-tRNA synthetase: leuS (BN118_2217).
L-Lysine => L-Lysyl-tRNA. ATP + L-Lysine + tRNA(Lys) <=> AMP + Diphosphate + L-Lysyl-tRNA (R03658, EC 6.1.1.6). Catalysed by lysyl-tRNA synthetase, class II: lysS (BN118_2295).
L-Methionine => L-Methionyl-tRNA. ATP + L-Methionine + tRNA(Met) <=> AMP + Diphosphate + L-Methionyl-tRNA (R03659, EC 6.1.1.10). Catalysed by methionyl-tRNA synthetase: metG (BN118_3721).
L-Methionyl-tRNA + 10-Formyltetrahydrofolate <=> Tetrahydrofolate + N-Formylmethionyl-tRNA (R03940, EC 2.1.2.9). Catalysed by methionyl-tRNA formyltransferase: fmt (BN118_3513).
L-Phenylalanine => L-Phenylalanyl-tRNA(Phe). ATP + L-Phenylalanine + tRNA(Phe) <=> AMP + Diphosphate + L-Phenylalanyl-tRNA(Phe) (R03660, EC 6.1.1.20). Catalysed by phenylalanyl-tRNA synthetase alpha chain: pheS (BN118_2388); phenylalanyl-tRNA synthetase beta chain: pheT (BN118_2389).
L-Proline => L-Prolyl-tRNA(Pro). ATP + L-Proline + tRNA(Pro) <=> AMP + Diphosphate + L-Prolyl-tRNA(Pro) (R03661, EC 6.1.1.15). Catalysed by prolyl-tRNA synthetase: proS (BN118_3614).
L-Serine => L-Seryl-tRNA(Ser). ATP + L-Serine + tRNA(Ser) <=> AMP + Diphosphate + L-Seryl-tRNA(Ser) (R03662, EC 6.1.1.11). Catalysed by seryl-tRNA synthetase: BN118_2556.
L-Threonine => L-Threonyl-tRNA(Thr). ATP + L-Threonine + tRNA(Thr) <=> AMP + Diphosphate + L-Threonyl-tRNA(Thr) (R03663, EC 6.1.1.3). Catalysed by threonyl-tRNA synthetase: thrS (BN118_1161).
L-Tryptophan => L-Tryptophanyl-tRNA(Trp). ATP + L-Tryptophan + tRNA(Trp) <=> AMP + Diphosphate + L-Tryptophanyl-tRNA(Trp) (R03664, EC 6.1.1.2). Catalysed by tryptophanyl-tRNA synthetase: trpS (BN118_1572).
L-Valine => L-Valyl-tRNA(Val). ATP + L-Valine + tRNA(Val) <=> AMP + Diphosphate + L-Valyl-tRNA(Val) (R03665, EC 6.1.1.9). Catalysed by valyl-tRNA synthetase: valS (BN118_1741).
L-Aspartate => L-Aspartyl-tRNA(Asp). tRNA(Asp) + L-Aspartate + ATP <=> L-Aspartyl-tRNA(Asp) + Diphosphate + AMP (R05577, EC 6.1.1.12). Catalysed by aspartyl-tRNA synthetase: aspS (BN118_0452).
L-Glutamate => L-Glutamyl-tRNA(Glu). tRNA(Glu) + L-Glutamate + ATP <=> L-Glutamyl-tRNA(Glu) + Diphosphate + AMP (R05578, EC 6.1.1.17). Catalysed by glutamyl-tRNA synthetase: gltX (BN118_2831).
L-Serine => L-Seryl-tRNA(Sec). ATP + L-Serine + tRNA(Sec) <=> AMP + Diphosphate + L-Seryl-tRNA(Sec) (R08218, EC 6.1.1.11). Catalysed by seryl-tRNA synthetase: BN118_2556.

Other genes on the map:
BN118_0113-5: pseudogene [K14218]
tRNA-Ala-1: tRNA-Ala [K14218]
tRNA-Ala-2: tRNA-Ala [K14218]
tRNA-Ala-3: tRNA-Ala [K14218]
tRNA-Ala-4: tRNA-Ala [K14218]
tRNA-Arg-1: tRNA-Arg [K14219]
tRNA-Arg-2: tRNA-Arg [K14219]
tRNA-Arg-3: tRNA-Arg [K14219]
tRNA-Arg-4: tRNA-Arg [K14219]
tRNA-Arg-5: tRNA-Arg [K14219]
tRNA-Asn-1: tRNA-Asn [K14220]
tRNA-Asn-2: tRNA-Asn [K14220]
tRNA-Asp: tRNA-Asp [K14221]
tRNA-Cys: tRNA-Cys [K14222]
BN118_0113-10: pseudogene [K14223]
tRNA-Glu: tRNA-Glu [K14224]
BN118_0113-6: pseudogene [K14225]
tRNA-Gly-1: tRNA-Gly [K14225]
tRNA-Gly-2: tRNA-Gly [K14225]
tRNA-Gly-3: tRNA-Gly [K14225]
tRNA-His: tRNA-His [K14226]
tRNA-Ile-1: tRNA-Ile [K14227]
tRNA-Ile-2: tRNA-Ile [K14227]
tRNA-Ile-3: tRNA-Ile [K14227]
BN118_0113-2: pseudogene [K14228]
tRNA-Leu-1: tRNA-Leu [K14228]
tRNA-Leu-2: tRNA-Leu [K14228]
tRNA-Leu-3: tRNA-Leu [K14228]
tRNA-Leu-4: tRNA-Leu [K14228]
tRNA-Leu-5: tRNA-Leu [K14228]
tRNA-Lys-1: tRNA-Lys [K14229]
tRNA-Lys-2: tRNA-Lys [K14229]
BN118_0113-4: pseudogene [K14230]
BN118_0113-7: pseudogene [K14230]
BN118_0113-8: pseudogene [K14230]
tRNA-Met: tRNA-Met [K14230]
tRNA-Phe: tRNA-Phe [K14231]
tRNA-Pro-1: tRNA-Pro [K14232]
tRNA-Pro-2: tRNA-Pro [K14232]
tRNA-Pro-3: tRNA-Pro [K14232]
BN118_0113-1: pseudogene [K14233]
tRNA-Ser-1: tRNA-Ser [K14233]
tRNA-Ser-2: tRNA-Ser [K14233]
BN118_0113-3: pseudogene [K14234]
tRNA-Thr-1: tRNA-Thr [K14234]
tRNA-Thr-2: tRNA-Thr [K14234]
tRNA-Trp: tRNA-Trp [K14235]
tRNA-Tyr: tRNA-Tyr [K14236]
BN118_0113-9: pseudogene [K14237]
tRNA-Val-1: tRNA-Val [K14237]
tRNA-Val-2: tRNA-Val [K14237]
